# Methane metabolism - Sphingopyxis sp. OPL5
KEGG pathway spog00680
Organism: Sphingopyxis sp. OPL5 (Prokaryotes > Bacteria > Alphaproteobacteria > Sphingopyxis)
Derived from the reference map by orthology, which does not show that the pathway is active here.
Only part of this genome's gene assignments is listed here.
Class: Metabolism > Energy metabolism

Serine biosynthesis, glycerate-3P => serine (module M00020, partly present):
1) 3-Phospho-D-glycerate => 3-Phosphonooxypyruvate. 3-Phospho-D-glycerate + NAD+ <=> 3-Phosphonooxypyruvate + NADH + H+ (R01513, EC 1.1.1.95). Catalysed by D-3-phosphoglycerate dehydrogenase / 2-oxoglutarate reductase: EEB18_005630.
2) 3-Phosphonooxypyruvate => O-Phospho-L-serine. Reaction R04173.
3) O-Phospho-L-serine => L-Serine. O-Phospho-L-serine + H2O <=> L-Serine + Orthophosphate (R00582, EC 3.1.3.3). Catalysed by phosphoserine phosphatase: serB (EEB18_003175).

Further reactions:
* 2-Phospho-D-glycerate <=> Phosphoenolpyruvate. 2-Phospho-D-glycerate <=> Phosphoenolpyruvate + H2O (R00658, EC 4.2.1.11). Catalysed by enolase 1/2/3: eno (EEB18_000570), eno (EEB18_019890).
* Phosphoenolpyruvate => Oxaloacetate. Orthophosphate + Oxaloacetate <=> H2O + Phosphoenolpyruvate + CO2 (R00345, EC 4.1.1.31). Catalysed by phosphoenolpyruvate carboxylase: ppc (EEB18_011240).
* Oxaloacetate => (S)-Malate. (S)-Malate + NAD+ <=> Oxaloacetate + NADH + H+ (R00342, EC 1.1.1.37). Catalysed by malate dehydrogenase: mdh (EEB18_006735).
* Acetate <=> Acetyl-CoA. ATP + Acetate + CoA <=> AMP + Diphosphate + Acetyl-CoA (R00235, EC 6.2.1.1). Catalysed by acetyl-CoA synthetase: acs (EEB18_006395), acs (EEB18_021385).
* (2R)-3-Sulfolactate => 3-Sulfopyruvate. (2R)-3-Sulfolactate + NAD+ <=> 3-Sulfopyruvate + NADH + H+ (R07136, EC 1.1.1.37). Catalysed by malate dehydrogenase: mdh.
* D-Fructose 1,6-bisphosphate => D-Fructose 6-phosphate. D-Fructose 1,6-bisphosphate + H2O <=> D-Fructose 6-phosphate + Orthophosphate (R00762, EC 3.1.3.11). Catalysed by fructose-1,6-bisphosphatase II / sedoheptulose-1,7-bisphosphatase: glpX (EEB18_009850).
* 2-Phospho-D-glycerate <=> 3-Phospho-D-glycerate (R01518, EC 5.4.2.11). Catalysed by 2,3-bisphosphoglycerate-dependent phosphoglycerate mutase: gpmA (EEB18_010590).
* S-(Hydroxymethyl)glutathione => S-Formylglutathione. S-(Hydroxymethyl)glutathione + NAD+ <=> S-Formylglutathione + NADH + H+ (R06983, EC 1.1.1.284). Catalysed by S-(hydroxymethyl)glutathione dehydrogenase / alcohol dehydrogenase: EEB18_015400.
* S-Formylglutathione => Formate. S-Formylglutathione + H2O <=> Formate + Glutathione (R00527, EC 3.1.2.12). Catalysed by S-formylglutathione hydrolase: fghA (EEB18_015435).
